Novobiocin biosynthesis in Chlamydophila pneumoniae CWL029
Subsystem of Path2Models BMID000000141287, a genome-scale metabolic model of Chlamydophila pneumoniae CWL029. It holds 1 reaction and 2 genes.
The model assigns no subsystems; reactions are grouped by the KEGG pathway of their KEGG reaction, so a group may be only a fragment of its pathway. Arrows are two-way because the pipeline did not curate directions.

- 2-oxoglutarate + L-tyrosine zwitterion ⇌ 3-(4-hydroxyphenyl)pyruvate + L-glutamate in the intracellular. L-tyrosine:2-oxoglutarate aminotransferase (EC 2.6.1.1, 2.6.1.5, 2.6.1.57, 2.6.1.9), encoded by CPn0740 or MetaCyc_GHEY_772_MONOMER.